One subsystem of ecoli_k12_genome (kshitijtandon/fisabio-gapseq-workshop), a genome-scale metabolic model of an organism or community that the file does not name: 6 reactions and 6 genes.

1. (R)-3-Hydroxytetradecanoly-[acyl-carrier-protein]:UDP-N-acetyl-glucosamine 3-O-(3-hydroxytetradecanoyl)transferase, EC 2.3.1.129
   UDP-N-acetylglucosamine + HMA => UDP-3-O-(beta-hydroxymyristoyl)-N-acetylglucosamine + ACP  (cytosol)
   Genes: NP_414723.1

2. UDP-3-O-[(3R)-3-hydroxymyristoyl]-N-acetylglucosamine amidohydrolase, EC 3.5.1.108
   H2O + UDP-3-O-(beta-hydroxymyristoyl)-N-acetylglucosamine <=> Acetate + UDP-3-O-(beta-hydroxymyristoyl)-D-glucosamine  (cytosol)
   Genes: NP_414638.1

3. (3R)-3-hydroxymyristoyl-[acyl-carrier protein]:UDP-3-O-[(3R)-3-hydroxymyristoyl]-alpha-D-glucosamine N-acetyltransferase, EC 2.3.1.191
   UDP-3-O-(beta-hydroxymyristoyl)-D-glucosamine + HMA => H+ + UDP-2,3-bis(3-hydroxytetradecanoyl)glucosamine + ACP  (cytosol)
   Genes: NP_414721.1

4. UDP-2,3-bis[(3R)-3-hydroxymyristoyl]-alpha-D-glucosamine 2,3-bis[(3R)-3-hydroxymyristoyl]-beta-D-glucosaminyl 1-phosphate phosphohydrolase, EC 3.6.1.54
   H2O + UDP-2,3-bis(3-hydroxytetradecanoyl)glucosamine => 2 H+ + UMP + Lipid X  (cytosol)
   Genes: NP_415057.1

5. UDP-2,3-bis(3-hydroxytetradecanoyl)glucosamine:2,3-bis-(3-hydroxytetradecanoyl)-alpha-D-glucosaminyl-1-phosphate 2,3-bis(3-hydroxytetradecanoyl)-glucosaminyltransferase, EC 2.4.1.182
   UDP-2,3-bis(3-hydroxytetradecanoyl)glucosamine + Lipid X <=> UDP + Lipid A disaccharide  (cytosol)
   Genes: NP_414724.1

6. ATP:2,3,2',3'-tetrakis(3-hydroxytetradecanoyl)-D-glucosaminyl-beta-D-1,6-glucosaminyl-alpha-phosphate 4-O'-phosphotransferase, EC 2.7.1.130
   ATP + Lipid A disaccharide => H+ + ADP + Lipid IV(A)  (cytosol)
   Genes: NP_415435.1

Genes: NP_415057.1, NP_414638.1, NP_414724.1, NP_415435.1, NP_414721.1, NP_414723.1

Subsystem: lipid IVA biosynthesis (H. pylori)